EMBL GEMs Bacillus sinesaloumensis Marseille P3516: Starch and sucrose metabolism
Organism: Bacillus sinesaloumensis Marseille P3516
5 reactions and 6 genes.
The model file names no subsystems; reactions are grouped by the subsystem or pathway that their identifiers have in BiGG, VMH, KEGG or MetaCyc, so a group may be only a fragment of its pathway.

reaction | equation | compartment | EC | gene rule | PMID
Beta-glucosidase | H2O + Cellobiose => 2 D-Glucose | cytosol | 3.2.1.74 | WP_077620640.1 or WP_077620688.1 | -
Beta-glucoside kinase | ATP + H2O + Cellobiose => ADP + D-Glucose 6-phosphate + D-Glucose + H+ | cytosol | - | WP_077618257.1 | -
Beta-fructofuranosidase | H2O + Alpha,alpha'-Trehalose 6-phosphate => D-Fructose + D-Glucose 6-phosphate | cytosol | - | WP_077620674.1 | -
Maltose 6  phosphate glucosidase | H2O + Maltose 6'-phosphate => D-Glucose 6-phosphate + D-Glucose | cytosol | 3.2.1.122 | WP_077620674.1 | -
Alpha glucosidase | H2O + Maltose => 2 D-Glucose | cytosol | 3.2.1.20 | WP_077619985.1 or WP_077619986.1 | -